One subsystem of KBase model GCF_000014285.1, a genome-scale metabolic model of Granulibacter bethesdensis CGDNIH1: 11 reactions and 7 genes.
The model file names no subsystems; reactions are grouped by the subsystem or pathway that their identifiers have in BiGG, VMH, KEGG or MetaCyc, so a group may be only a fragment of its pathway.

- 1-deoxy-D-xylulose5-phosphate + 3-Amino-2-oxopropyl phosphate => 2 H2O + Phosphate + H+ + Pyridoxine phosphate in the cytosol. pyridoxine 5'-phosphate synthase (EC 2.6.99.2), encoded by GBCGDNIH1_RS10435.
- ATP + Pyridoxol <=> ADP + H+ + Pyridoxine phosphate in the cytosol. ATP:pyridoxine 5'-phosphotransferase (EC 2.7.1.-, 2.7.1.35), encoded by GBCGDNIH1_RS06920.
- O2 + Pyridoxine phosphate => Pyridoxal phosphate + H2O2 in the cytosol. Pyridoxine 5-phosphate:oxygen oxidoreductase (deaminating) (EC 1.4.3.5), encoded by GBCGDNIH1_RS01145.
- ATP + Pyridoxal <=> ADP + Pyridoxal phosphate + H+ in the cytosol. ATP:pyridoxal 5'-phosphotransferase (EC 2.7.1.35), encoded by GBCGDNIH1_RS06920.
- H2O + NAD + D-Erythrose4-phosphate => NADH + 2 H+ + 4-Phosphoerythronate in the cytosol. D-erythrose 4-phosphate:NAD+ oxidoreductase (EC 1.2.1.72), encoded by GBCGDNIH1_RS01605.
- NAD + 4-(Phosphonooxy)-threonine <=> NADH + H+ + 2-Amino-3-oxo-4-phosphonooxybutyrate in the cytosol. NAD-dependent threonine 4-phosphate dehydrogenase (EC 1.1.1.262), encoded by GBCGDNIH1_RS10440.
- H2O + 4-(Phosphonooxy)-threonine => Phosphate + 4-Hydroxy-L-threonine in the cytosol. O-Phospho-4-hydroxy-L-threonine phospho-lyase (adding water) (EC 4.2.3.1), encoded by GBCGDNIH1_RS11360.
- ATP + PM <=> ADP + H+ + Pyridoxamine phosphate in the cytosol. ATP:pyridoxal 5'-phosphotransferase (EC 2.7.1.35), encoded by GBCGDNIH1_RS06920.
- H2O + O2 + Pyridoxamine phosphate => NH3 + Pyridoxal phosphate + H2O2 in the cytosol. Pyridoxamine-5'-phosphate:oxygen oxidoreductase (deaminating) (EC 1.4.3.5), encoded by GBCGDNIH1_RS01145.
- 2-Oxoglutarate + 4-(Phosphonooxy)-threonine <=> L-Glutamate + 2-Oxo-3-hydroxy-4-phosphobutanoate in the cytosol. O-Phospho-4-hydroxy-L-threonine:2-oxoglutarate aminotransferase (EC 2.6.1.52), encoded by GBCGDNIH1_RS04300.
- L-Glutamine + Glyceraldehyde3-phosphate + D-Ribulose5-phosphate => 3 H2O + Phosphate + Pyridoxal phosphate + L-Glutamate + H+ in the cytosol. Pyridoxal 5-phosphate synthase, no gene assigned.

Subsystem: Vitamin B6 metabolism